One subsystem of Lactobacillus rhamnosus strain Lrh44 (Tjmoutinho/Lactobacillus), a genome-scale metabolic model of Lacticaseibacillus rhamnosus: 7 reactions and 4 genes.
The model file names no subsystems; reactions are grouped by the subsystem or pathway that their identifiers have in BiGG, VMH, KEGG or MetaCyc, so a group may be only a fragment of its pathway.

reaction | equation | compartment | EC | gene rule | PMID
rxn04723 | H2O + NAD + 3-Methylsalicylaldehyde <-> NADH + 2 H+ + 3-Methylsalicylate | cytosol | 1.2.1.- | 47715_._173_._peg_._1493 | -
(2-naphthyl)methanol:NAD+ oxidoreductase | NAD + (2-Naphthyl)methanol <-> NADH + H+ + 2-Naphthaldehyde | cytosol | 1.1.1.1 | 47715_._173_._peg_._1766 or 47715_._173_._peg_._3144 or 47715_._173_._peg_._3217 | -
rxn04737 | H2O + NAD + 2-Naphthaldehyde <-> NADH + 2 H+ + 2-Naphthoic acid | cytosol | 1.2.1.- | 47715_._173_._peg_._1493 | -
salicylaldehyde:NAD+ oxidoreductase | H2O + NAD + Salicylaldehyde <-> NADH + 2 H+ + SALC | cytosol | 1.2.1.-, 1.2.1.65 | 47715_._173_._peg_._1493 | -
1-hydroxymethylnaphthalene:NAD+ oxidoreductase | NAD + 1-Naphthalenemethanol <-> NADH + H+ + 1-Naphthaldehyde | cytosol | 1.1.1.1 | 47715_._173_._peg_._1766 or 47715_._173_._peg_._3144 or 47715_._173_._peg_._3217 | -
rxn04727 | H2O + NAD + 1-Naphthaldehyde <-> NADH + 2 H+ + 1-Naphthoic acid | cytosol | 1.2.1.- | 47715_._173_._peg_._1493 | -
rxn04744 | H2O + NAD + 4-Hydroxymethylsalicylaldehyde <-> NADH + 2 H+ + 4-Hydroxymethylsalicylate | cytosol | 1.2.1.- | 47715_._173_._peg_._1493 | -

Genes: 47715_._173_._peg_._1493, 47715_._173_._peg_._1766, 47715_._173_._peg_._3144, 47715_._173_._peg_._3217

Subsystem: Naphthalene degradation